One subsystem of Path2Models BMID000000142318, a genome-scale metabolic model of Staphylococcus lugdunensis (strain N920143): 3 reactions and 3 genes.
The model assigns no subsystems; reactions are grouped by the KEGG pathway of their KEGG reaction, so a group may be only a fragment of its pathway. Arrows are two-way because the pipeline did not curate directions.

reaction | equation | compartment | EC | gene rule | PMID
butanoyl-CoA:acetyl-CoA C-butanoyltransferase | CoA + 3-oxohexanoyl-CoA ⇌ acetyl-CoA(4-) + butanoyl-CoA | intracellular | 2.3.1.155, 2.3.1.16, 2.3.1.9 | SLUG_04430 or SLUG_16640 | -
Acetyl-CoA:acetyl-CoA C-acetyltransferase | CoA + acetoacetyl-CoA(4-) ⇌ 2 acetyl-CoA(4-) | intracellular | 2.3.1.16, 2.3.1.9 | SLUG_04430 or SLUG_16640 | -
primary_alcohol:NAD+ oxidoreductase | H(+) + NADH(2-) + aldehyde ⇌ NAD(+) + a primary alcohol | intracellular | 1.1.1.1, 1.1.1.71 | SLUG_21990 | -

Genes: SLUG_04430, SLUG_16640, SLUG_21990

Subsystem: Fatty acid degradation